# Histidine metabolism - Lentilactobacillus buchneri NRRL B-30929
KEGG pathway lbh00340
Organism: Lentilactobacillus buchneri NRRL B-30929 (Prokaryotes > Bacteria > Bacilli > Lentilactobacillus)
Projected from a reference pathway through KEGG orthologs, so not all of it need apply to this organism.
Class: Metabolism > Amino acid metabolism

## Histidine biosynthesis, PRPP => histidine (module M00026, complete in this genome)
(1) 5-Phospho-alpha-D-ribose 1-diphosphate <=> 1-(5-Phospho-D-ribosyl)-ATP. 1-(5-Phospho-D-ribosyl)-ATP + Diphosphate <=> ATP + 5-Phospho-alpha-D-ribose 1-diphosphate (R01071, EC 2.4.2.17). Catalysed by ATP phosphoribosyltransferase: Lbuc_0711; ATP phosphoribosyltransferase regulatory subunit: Lbuc_0710.
(2) 1-(5-Phospho-D-ribosyl)-ATP => Phosphoribosyl-AMP. 1-(5-Phospho-D-ribosyl)-ATP + H2O <=> Phosphoribosyl-AMP + Diphosphate (R04035, EC 3.6.1.31). Catalysed by phosphoribosyl-ATP pyrophosphohydrolase: Lbuc_0717.
(3) Phosphoribosyl-AMP => 5-(5-Phospho-D-ribosylaminoformimino)-1-(5-phosphoribosyl)-imidazole-4-carboxamide. Phosphoribosyl-AMP + H2O <=> 5-(5-Phospho-D-ribosylaminoformimino)-1-(5-phosphoribosyl)-imidazole-4-carboxamide (R04037, EC 3.5.4.19). Catalysed by phosphoribosyl-AMP cyclohydrolase: Lbuc_0716.
(4) 5-(5-Phospho-D-ribosylaminoformimino)-1-(5-phosphoribosyl)-imidazole-4-carboxamide <=> N-(5'-Phospho-D-1'-ribulosylformimino)-5-amino-1-(5''-phospho-D-ribosyl)-4-imidazolecarboxamide (R04640, EC 5.3.1.16). Catalysed by phosphoribosylformimino-5-aminoimidazole carboxamide ribotide isomerase: Lbuc_0714.
(5) N-(5'-Phospho-D-1'-ribulosylformimino)-5-amino-1-(5''-phospho-D-ribosyl)-4-imidazolecarboxamide => D-erythro-1-(Imidazol-4-yl)glycerol 3-phosphate. N-(5'-Phospho-D-1'-ribulosylformimino)-5-amino-1-(5''-phospho-D-ribosyl)-4-imidazolecarboxamide + L-Glutamine <=> D-erythro-1-(Imidazol-4-yl)glycerol 3-phosphate + 1-(5'-Phosphoribosyl)-5-amino-4-imidazolecarboxamide + L-Glutamate (R04558, EC 4.3.2.10). Catalysed by imidazole glycerol-phosphate synthase subunit HisF: Lbuc_0715; imidazole glycerol-phosphate synthase subunit HisH: Lbuc_0713.
(6) D-erythro-1-(Imidazol-4-yl)glycerol 3-phosphate => 3-(Imidazol-4-yl)-2-oxopropyl phosphate. D-erythro-1-(Imidazol-4-yl)glycerol 3-phosphate <=> 3-(Imidazol-4-yl)-2-oxopropyl phosphate + H2O (R03457, EC 4.2.1.19). Catalysed by imidazoleglycerol-phosphate dehydratase: Lbuc_0712.
(7) 3-(Imidazol-4-yl)-2-oxopropyl phosphate <=> L-Histidinol phosphate. L-Histidinol phosphate + 2-Oxoglutarate <=> 3-(Imidazol-4-yl)-2-oxopropyl phosphate + L-Glutamate (R03243, EC 2.6.1.9). Catalysed by histidinol-phosphate aminotransferase: Lbuc_0718, Lbuc_1791.
(8) L-Histidinol phosphate => L-Histidinol. L-Histidinol phosphate + H2O <=> L-Histidinol + Orthophosphate (R03013, EC 3.1.3.15). Catalysed by histidinol-phosphatase (PHP family): Lbuc_0709.
(9) L-Histidinol => L-Histidinal. L-Histidinol + NAD+ <=> L-Histidinal + NADH + H+ (R03012, EC 1.1.1.23). Catalysed by histidinol dehydrogenase: Lbuc_0649.
(10) L-Histidinal => L-Histidine. L-Histidinal + H2O + NAD+ <=> L-Histidine + NADH + H+ (R01163, EC 1.1.1.23). Catalysed by histidinol dehydrogenase: Lbuc_0649.

## Further reactions
- L-Glutamate + L-Cysteine => gamma-L-Glutamyl-L-cysteine. ATP + L-Glutamate + L-Cysteine <=> ADP + Orthophosphate + gamma-L-Glutamyl-L-cysteine (R00894, EC 6.3.2.2). Catalysed by glutamate---cysteine ligase: Lbuc_0215, Lbuc_0216, Lbuc_0222, Lbuc_0674.

## Modules complete in this genome
- Histidine biosynthesis, PRPP => histidine (M00026)
